Pathway: Biosynthesis of cofactors - Helicobacter pylori 908
KEGG pathway hpi01240
Organism: Helicobacter pylori 908 (Prokaryotes > Bacteria > Campylobacterota > Helicobacter)
Derived from the reference map by orthology, which does not show that the pathway is active here.
Class: Pathway map

Heme biosynthesis, plants and bacteria, glutamate => heme (module M00121, complete in this genome)
1) L-Glutamate => L-Glutamyl-tRNA(Glu). tRNA(Glu) + L-Glutamate + ATP <=> L-Glutamyl-tRNA(Glu) + Diphosphate + AMP (R05578, EC 6.1.1.17, 6.1.1.24). Catalysed by glutamyl-tRNA synthetase: gltX (hp908_0470), hp908_0656.
2) L-Glutamyl-tRNA(Glu) => (S)-4-Amino-5-oxopentanoate. L-Glutamyl-tRNA(Glu) + NADPH + H+ <=> (S)-4-Amino-5-oxopentanoate + tRNA(Glu) + NADP+ (R04109, EC 1.2.1.70). Catalysed by glutamyl-tRNA reductase: hemA (hp908_0252).
3) (S)-4-Amino-5-oxopentanoate => 5-Aminolevulinate. 5-Aminolevulinate <=> (S)-4-Amino-5-oxopentanoate (R02272, EC 5.4.3.8). Catalysed by glutamate-1-semialdehyde 2,1-aminomutase: hemL (hp908_0321).
4) 5-Aminolevulinate => Porphobilinogen. 2 5-Aminolevulinate <=> Porphobilinogen + 2 H2O (R00036, EC 4.2.1.24). Catalysed by porphobilinogen synthase: hemB (hp908_0172).
5) Porphobilinogen => Hydroxymethylbilane. 4 Porphobilinogen + H2O <=> Hydroxymethylbilane + 4 Ammonia (R00084, EC 2.5.1.61). Catalysed by hydroxymethylbilane synthase: hemC (hp908_0250).
6) Hydroxymethylbilane => Uroporphyrinogen III. Hydroxymethylbilane <=> Uroporphyrinogen III + H2O (R03165, EC 4.2.1.75). Catalysed by uroporphyrinogen-III synthase: hemD (hp908_1224).
7) Uroporphyrinogen III => Coproporphyrinogen III. Uroporphyrinogen III <=> Coproporphyrinogen III + 4 CO2 (R03197, EC 4.1.1.37). Catalysed by uroporphyrinogen decarboxylase: hemE (hp908_0615).
8) Coproporphyrinogen III => Protoporphyrinogen IX. Coproporphyrinogen III + 2 S-Adenosyl-L-methionine <=> Protoporphyrinogen IX + 2 CO2 + 2 L-Methionine + 2 5'-Deoxyadenosine (R06895, EC 1.3.98.3). Catalysed by oxygen-independent coproporphyrinogen III oxidase: hemN_2 (hp908_0678).
9) Protoporphyrinogen IX => Protoporphyrin. Protoporphyrinogen IX + 3 Acceptor <=> Protoporphyrin + 3 Reduced acceptor (R12605, EC 1.3.99.-). Catalysed by protoporphyrinogen IX oxidase: hp908_1469.
10) Protoporphyrin => Heme. Protoporphyrin + Fe2+ <=> Heme + 2 H+ (R00310, EC 4.98.1.1). Catalysed by protoporphyrin/coproporphyrin ferrochelatase: hemH (hp908_1071).

Pyrimidine ribonucleotide biosynthesis, UMP => UDP/UTP,CDP/CTP (module M00052, complete in this genome)
1) UMP <=> UDP. ATP + UMP <=> ADP + UDP (R00158, EC 2.7.4.22). Catalysed by uridylate kinase: pyrH (hp908_0792).
2) UDP <=> UTP. ATP + UDP <=> ADP + UTP (R00156, EC 2.7.4.6). Catalysed by nucleoside-diphosphate kinase: ndk (hp908_0207).
3) UTP => CTP. ATP + UTP + Ammonia <=> ADP + Orthophosphate + CTP (R00571, EC 6.3.4.2). Catalysed by CTP synthase: pyrG (hp908_0357). Alternatively: ATP + UTP + L-Glutamine + H2O <=> ADP + Orthophosphate + CTP + L-Glutamate (R00573, EC 6.3.4.2). Catalysed by CTP synthase: pyrG.
4) CTP <=> CDP. ATP + CDP <=> ADP + CTP (R00570, EC 2.7.4.6). Catalysed by nucleoside-diphosphate kinase: ndk.

Coenzyme A biosynthesis, pantothenate => CoA (module M00120, complete in this genome)
1) Pantothenate => D-4'-Phosphopantothenate. ATP + Pantothenate <=> ADP + D-4'-Phosphopantothenate (R03018, EC 2.7.1.33). Catalysed by type III pantothenate kinase: hp908_0873.
2) D-4'-Phosphopantothenate => (R)-4'-Phosphopantothenoyl-L-cysteine. CTP + D-4'-Phosphopantothenate + L-Cysteine <=> CMP + Diphosphate + (R)-4'-Phosphopantothenoyl-L-cysteine (R04231, EC 6.3.2.5). Catalysed by phosphopantothenoylcysteine decarboxylase / phosphopantothenate---cysteine ligase: dfp (hp908_0856).
3) (R)-4'-Phosphopantothenoyl-L-cysteine => Pantetheine 4'-phosphate. (R)-4'-Phosphopantothenoyl-L-cysteine <=> Pantetheine 4'-phosphate + CO2 (R03269, EC 4.1.1.36). Catalysed by phosphopantothenoylcysteine decarboxylase / phosphopantothenate---cysteine ligase: dfp.
4) Pantetheine 4'-phosphate => Dephospho-CoA. ATP + Pantetheine 4'-phosphate <=> Diphosphate + Dephospho-CoA (R03035, EC 2.7.7.3). Catalysed by pantetheine-phosphate adenylyltransferase: coaD (hp908_1459).
5) Dephospho-CoA => CoA. ATP + Dephospho-CoA <=> ADP + CoA (R00130, EC 2.7.1.24). Catalysed by dephospho-CoA kinase: coaE (hp908_0847).

Biotin biosynthesis, pimeloyl-ACP/CoA => biotin (module M00123, complete in this genome)
1) Pimeloyl-[acyl-carrier protein] => 8-Amino-7-oxononanoate. Pimeloyl-[acyl-carrier protein] + L-Alanine <=> 8-Amino-7-oxononanoate + Acyl-carrier protein + CO2 (R10124, EC 2.3.1.47). Catalysed by 8-amino-7-oxononanoate synthase: bioF (hp908_0609).
2) New starting compound: Pimeloyl-CoA => 8-Amino-7-oxononanoate. Pimeloyl-CoA + L-Alanine <=> 8-Amino-7-oxononanoate + CoA + CO2 (R03210, EC 2.3.1.47). Catalysed by 8-amino-7-oxononanoate synthase: bioF.
3) 8-Amino-7-oxononanoate => 7,8-Diaminononanoate. S-Adenosyl-L-methionine + 8-Amino-7-oxononanoate <=> S-Adenosyl-4-methylthio-2-oxobutanoate + 7,8-Diaminononanoate (R03231, EC 2.6.1.62). Catalysed by adenosylmethionine---8-amino-7-oxononanoate aminotransferase: bioA (hp908_0988).
4) 7,8-Diaminononanoate => Dethiobiotin. ATP + 7,8-Diaminononanoate + CO2 <=> ADP + Orthophosphate + Dethiobiotin (R03182, EC 6.3.3.3). Catalysed by dethiobiotin synthetase: bioD (hp908_0032).
5) Dethiobiotin => Biotin. Dethiobiotin + Sulfur donor + 2 S-Adenosyl-L-methionine + 2 e- + 2 H+ <=> Biotin + 2 L-Methionine + 2 5'-Deoxyadenosine (R01078, EC 2.8.1.6). Catalysed by biotin synthase: bioB (hp908_1386).

Molybdenum cofactor biosynthesis, GTP => molybdenum cofactor (module M00880, complete in this genome)
1) GTP => (8S)-3',8-Cyclo-7,8-dihydroguanosine 5'-triphosphate. GTP + S-Adenosyl-L-methionine + Reduced acceptor <=> (8S)-3',8-Cyclo-7,8-dihydroguanosine 5'-triphosphate + 5'-Deoxyadenosine + L-Methionine + Acceptor (R09394, EC 4.1.99.22). Catalysed by GTP 3',8-cyclase: moaA (hp908_0783).
2) (8S)-3',8-Cyclo-7,8-dihydroguanosine 5'-triphosphate => Precursor Z. (8S)-3',8-Cyclo-7,8-dihydroguanosine 5'-triphosphate + H2O <=> Precursor Z + Diphosphate (R11372, EC 4.6.1.17). Catalysed by cyclic pyranopterin monophosphate synthase: moaC (hp908_0812).
3) Precursor Z => Molybdopterin. Precursor Z + 2 Thiocarboxy-[sulfur-carrier protein] <=> Molybdopterin + 2 Sulfur-carrier protein (R09395, EC 2.8.1.12). Catalysed by molybdopterin synthase catalytic subunit: moaE (hp908_0814).
4) Molybdopterin => Adenylated molybdopterin. ATP + Molybdopterin <=> Diphosphate + Adenylated molybdopterin (R09726, EC 2.7.7.75). Catalysed by molybdopterin adenylyltransferase: mogA (hp908_0813).
5) Adenylated molybdopterin => Molybdoenzyme molybdenum cofactor. Adenylated molybdopterin + Molybdate <=> Molybdoenzyme molybdenum cofactor + AMP + H2O (R09735, EC 2.10.1.1). Catalysed by molybdopterin molybdotransferase: moeA (hp908_0180).

Menaquinone biosynthesis, modified futalosine pathway (module M00931, complete in this genome)
1) Chorismate => 3-[(1-Carboxyvinyl)oxy]benzoate. Chorismate <=> 3-[(1-Carboxyvinyl)oxy]benzoate + H2O (R10666, EC 4.2.1.151). Catalysed by chorismate dehydratase: hp908_0793.
2) 3-[(1-Carboxyvinyl)oxy]benzoate => 6-Amino-6-deoxyfutalosine. S-Adenosyl-L-methionine + 3-[(1-Carboxyvinyl)oxy]benzoate + H2O <=> 6-Amino-6-deoxyfutalosine + L-Methionine + HCO3- (R10667, EC 2.5.1.120). Catalysed by aminodeoxyfutalosine synthase: hp908_0667.
3) 6-Amino-6-deoxyfutalosine => Dehypoxanthine futalosine. 6-Amino-6-deoxyfutalosine + H2O <=> Dehypoxanthine futalosine + Adenine (R10668, EC 3.2.2.30). Catalysed by adenosylhomocysteine/aminodeoxyfutalosine nucleosidase: hp908_0099.
4) Dehypoxanthine futalosine => Cyclic dehypoxanthine futalosine. Dehypoxanthine futalosine + S-Adenosyl-L-methionine <=> Cyclic dehypoxanthine futalosine + 5'-Deoxyadenosine + L-Methionine (R08588, EC 1.21.98.1). Catalysed by cyclic dehypoxanthinyl futalosine synthase: hp908_0669.
5) Cyclic dehypoxanthine futalosine => 1,4-Dihydroxy-6-naphthoate. Cyclic dehypoxanthine futalosine <=> 1,4-Dihydroxy-6-naphthoate + Glycerone (R08589, EC 4.1.99.29). Catalysed by 5,8-dihydroxy-2-naphthoate synthase: hp908_0161.

Adenine ribonucleotide biosynthesis, IMP => ADP,ATP (module M00049, complete in this genome)
1) IMP => N6-(1,2-Dicarboxyethyl)-AMP. GTP + IMP + L-Aspartate <=> GDP + Orthophosphate + N6-(1,2-Dicarboxyethyl)-AMP (R01135, EC 6.3.4.4). Catalysed by adenylosuccinate synthase: purA (hp908_0267).
2) N6-(1,2-Dicarboxyethyl)-AMP => AMP. N6-(1,2-Dicarboxyethyl)-AMP <=> Fumarate + AMP (R01083, EC 4.3.2.2). Catalysed by adenylosuccinate lyase: purB (hp908_1107).
3) AMP => ADP. ATP + AMP <=> 2 ADP (R00127, EC 2.7.4.3). Catalysed by adenylate kinase: adk (hp908_0627).
4) ADP => ATP. ATP + NDP <=> ADP + Nucleoside triphosphate (R00331, EC 2.7.4.6). Catalysed by nucleoside-diphosphate kinase: ndk.

Pimeloyl-ACP biosynthesis, BioC-BioH pathway, malonyl-ACP => pimeloyl-ACP (module M00572, partly present)
1) Malonyl-[acyl-carrier protein] => Malonyl-[acp] methyl ester. S-Adenosyl-L-methionine + Malonyl-[acyl-carrier protein] <=> S-Adenosyl-L-homocysteine + Malonyl-[acp] methyl ester (R09543, EC 2.1.1.197). Catalysed by malonyl-CoA O-methyltransferase: bioC (hp908_1254).
2) Malonyl-[acp] methyl ester => 3-Ketoglutaryl-[acp] methyl ester. Malonyl-[acp] methyl ester + Malonyl-[acyl-carrier protein] <=> 3-Ketoglutaryl-[acp] methyl ester + CO2 + Acyl-carrier protein (R10115, EC 2.3.1.179). Catalysed by 3-oxoacyl-[acyl-carrier-protein] synthase II: fabF (hp908_0563).
3) 3-Ketoglutaryl-[acp] methyl ester => 3-Hydroxyglutaryl-[acp] methyl ester. 3-Ketoglutaryl-[acp] methyl ester + NADPH + H+ <=> 3-Hydroxyglutaryl-[acp] methyl ester + NADP+ (R10116, EC 1.1.1.100). Catalysed by 3-oxoacyl-[acyl-carrier protein] reductase: fabG (hp908_0565).
4) 3-Hydroxyglutaryl-[acp] methyl ester => Enoylglutaryl-[acp] methyl ester. 3-Hydroxyglutaryl-[acp] methyl ester <=> Enoylglutaryl-[acp] methyl ester + H2O (R10117, EC 4.2.1.59). Catalysed by 3-hydroxyacyl-[acyl-carrier-protein] dehydratase: hp908_1377.
5) Enoylglutaryl-[acp] methyl ester => Glutaryl-[acp] methyl ester. Enoylglutaryl-[acp] methyl ester + NADPH + H+ <=> Glutaryl-[acp] methyl ester + NADP+ (R10118, EC 1.3.1.10). Catalysed by enoyl-[acyl-carrier protein] reductase I: hp908_0204.
6) Glutaryl-[acp] methyl ester => 3-Ketopimeloyl-[acp] methyl ester. Glutaryl-[acp] methyl ester + Malonyl-[acyl-carrier protein] <=> 3-Ketopimeloyl-[acp] methyl ester + CO2 + Acyl-carrier protein (R10119, EC 2.3.1.179). Catalysed by 3-oxoacyl-[acyl-carrier-protein] synthase II: fabF.
7) 3-Ketopimeloyl-[acp] methyl ester => 3-Hydroxypimeloyl-[acp] methyl ester. 3-Ketopimeloyl-[acp] methyl ester + NADPH + H+ <=> 3-Hydroxypimeloyl-[acp] methyl ester + NADP+ (R10120, EC 1.1.1.100). Catalysed by 3-oxoacyl-[acyl-carrier protein] reductase: fabG.
8) 3-Hydroxypimeloyl-[acp] methyl ester => Enoylpimeloyl-[acp] methyl ester. 3-Hydroxypimeloyl-[acp] methyl ester <=> Enoylpimeloyl-[acp] methyl ester + H2O (R10121, EC 4.2.1.59). Catalysed by 3-hydroxyacyl-[acyl-carrier-protein] dehydratase: hp908_1377.
9) Enoylpimeloyl-[acp] methyl ester => Pimeloyl-[acyl-carrier protein] methyl ester. Enoylpimeloyl-[acp] methyl ester + NADPH + H+ <=> Pimeloyl-[acyl-carrier protein] methyl ester + NADP+ (R10122, EC 1.3.1.10). Catalysed by enoyl-[acyl-carrier protein] reductase I: hp908_0204.
10) Pimeloyl-[acyl-carrier protein] methyl ester => Pimeloyl-[acyl-carrier protein]. Reaction R09725. No gene is listed for this step.

Riboflavin biosynthesis, plants and bacteria, GTP => riboflavin/FMN/FAD (module M00125, partly present)
1) GTP => 2,5-Diamino-6-(5-phospho-D-ribosylamino)pyrimidin-4(3H)-one. GTP + 4 H2O <=> Formate + 2,5-Diamino-6-(5-phospho-D-ribosylamino)pyrimidin-4(3H)-one + 2 Orthophosphate (R00425, EC 3.5.4.25). Catalysed by GTP cyclohydrolase II: ribA (hp908_0816); 3,4-dihydroxy 2-butanone 4-phosphate synthase / GTP cyclohydrolase II: ribBA (hp908_0818).
2) 2,5-Diamino-6-(5-phospho-D-ribosylamino)pyrimidin-4(3H)-one => 5-Amino-6-(5'-phosphoribosylamino)uracil. 2,5-Diamino-6-(5-phospho-D-ribosylamino)pyrimidin-4(3H)-one + H2O <=> 5-Amino-6-(5'-phosphoribosylamino)uracil + Ammonia (R03459, EC 3.5.4.26). Catalysed by diaminohydroxyphosphoribosylaminopyrimidine deaminase / 5-amino-6-(5-phosphoribosylamino)uracil reductase: hp908_1491.
3) 5-Amino-6-(5'-phosphoribosylamino)uracil => 5-Amino-6-(5'-phospho-D-ribitylamino)uracil. 5-Amino-6-(5'-phospho-D-ribitylamino)uracil + NADP+ <=> 5-Amino-6-(5'-phosphoribosylamino)uracil + NADPH + H+ (R03458, EC 1.1.1.193). Catalysed by diaminohydroxyphosphoribosylaminopyrimidine deaminase / 5-amino-6-(5-phosphoribosylamino)uracil reductase: hp908_1491.
4) 5-Amino-6-(5'-phospho-D-ribitylamino)uracil => 5-Amino-6-(1-D-ribitylamino)uracil. Reaction R07280. No gene is listed for this step.
5) New starting compound: D-Ribulose 5-phosphate => L-3,4-Dihydroxybutan-2-one 4-phosphate. D-Ribulose 5-phosphate <=> L-3,4-Dihydroxybutan-2-one 4-phosphate + Formate (R07281, EC 4.1.99.12). Catalysed by 3,4-dihydroxy 2-butanone 4-phosphate synthase / GTP cyclohydrolase II: ribBA.
6) 5-Amino-6-(1-D-ribitylamino)uracil + L-3,4-Dihydroxybutan-2-one 4-phosphate => 6,7-Dimethyl-8-(D-ribityl)lumazine. 5-Amino-6-(1-D-ribitylamino)uracil + L-3,4-Dihydroxybutan-2-one 4-phosphate <=> 6,7-Dimethyl-8-(D-ribityl)lumazine + 2 H2O + Orthophosphate (R04457, EC 2.5.1.78). Catalysed by 6,7-dimethyl-8-ribityllumazine synthase: ribH (hp908_0002).
7) 6,7-Dimethyl-8-(D-ribityl)lumazine => Riboflavin. 2 6,7-Dimethyl-8-(D-ribityl)lumazine <=> Riboflavin + 5-Amino-6-(1-D-ribitylamino)uracil (R00066, EC 2.5.1.9). Catalysed by riboflavin synthase: hp908_1591.
8) Riboflavin => FMN. ATP + Riboflavin <=> ADP + FMN (R00549, EC 2.7.1.26). Catalysed by riboflavin kinase / FMN adenylyltransferase: ribF (hp908_0373).
9) FMN => FAD. ATP + FMN <=> Diphosphate + FAD (R00161, EC 2.7.7.2). Catalysed by riboflavin kinase / FMN adenylyltransferase: ribF.

De novo pyrimidine biosynthesis, glutamine (+ PRPP) => UMP (module M00051, partly present)
1) L-Glutamine => Carbamoyl phosphate. 2 ATP + L-Glutamine + HCO3- + H2O <=> 2 ADP + Orthophosphate + L-Glutamate + Carbamoyl phosphate (R00575, EC 6.3.5.5). Catalysed by carbamoyl-phosphate synthase large subunit: carB (hp908_0932); carbamoyl-phosphate synthase small subunit: hp908_1238.
2) Carbamoyl phosphate => N-Carbamoyl-L-aspartate. Carbamoyl phosphate + L-Aspartate <=> Orthophosphate + N-Carbamoyl-L-aspartate (R01397, EC 2.1.3.2). Catalysed by aspartate carbamoyltransferase catalytic subunit: pyrB (hp908_0376).
3) N-Carbamoyl-L-aspartate => (S)-Dihydroorotate. (S)-Dihydroorotate + H2O <=> N-Carbamoyl-L-aspartate (R01993, EC 3.5.2.3). Catalysed by dihydroorotase: hp908_0280, pyrC_2 (hp908_0588).
4) (S)-Dihydroorotate => Orotate. (S)-Dihydroorotate + Quinone <=> Orotate + Hydroquinone (R01868, EC 1.3.5.2). Catalysed by dihydroorotate dehydrogenase: pyrD (hp908_0452).
5) Orotate + 5-Phospho-alpha-D-ribose 1-diphosphate => Orotidine 5'-phosphate. Orotidine 5'-phosphate + Diphosphate <=> Orotate + 5-Phospho-alpha-D-ribose 1-diphosphate (R01870, EC 2.4.2.10). Catalysed by orotate phosphoribosyltransferase: frr (hp908_1257).
6) Orotidine 5'-phosphate => UMP. Orotidine 5'-phosphate <=> UMP + CO2 (R00965, EC 4.1.1.23). Catalysed by orotidine-5'-phosphate decarboxylase: pyrF (hp908_0005).

NAD biosynthesis, aspartate => quinolinate => NAD (module M00115, partly present)
1) L-Aspartate => Iminoaspartate. Reaction R00481 or R07410 or R07407. No gene is listed for this step.
2) Iminoaspartate => Quinolinate. Quinolinate + 2 H2O + Orthophosphate <=> Iminoaspartate + Glycerone phosphate (R04292, EC 2.5.1.72). Catalysed by quinolinate synthase: nadA (hp908_1360).
3) Quinolinate => Nicotinate D-ribonucleotide. Nicotinate D-ribonucleotide + Diphosphate + CO2 <=> Quinolinate + 5-Phospho-alpha-D-ribose 1-diphosphate (R03348, EC 2.4.2.19). Catalysed by nicotinate-nucleotide pyrophosphorylase (carboxylating): hp908_1359.
4) Nicotinate D-ribonucleotide => Deamino-NAD+. ATP + Nicotinate D-ribonucleotide <=> Diphosphate + Deamino-NAD+ (R03005, EC 2.7.7.18). Catalysed by nicotinate-nucleotide adenylyltransferase: hp908_1339.
5) Deamino-NAD+ => NAD+. ATP + Deamino-NAD+ + Ammonia <=> AMP + Diphosphate + NAD+ (R00189, EC 6.3.1.5). Catalysed by NAD+ synthase: nadE (hp908_0345).

Pantothenate biosynthesis, valine/L-aspartate => pantothenate (module M00119, partly present)
1) L-Valine <=> 3-Methyl-2-oxobutanoic acid. L-Valine + 2-Oxoglutarate <=> 3-Methyl-2-oxobutanoic acid + L-Glutamate (R01214, EC 2.6.1.42). Catalysed by branched-chain amino acid aminotransferase: ilvE (hp908_1450).
2) 3-Methyl-2-oxobutanoic acid => 2-Dehydropantoate. 5,10-Methylenetetrahydrofolate + 3-Methyl-2-oxobutanoic acid + H2O <=> Tetrahydrofolate + 2-Dehydropantoate (R01226, EC 2.1.2.11). Catalysed by 3-methyl-2-oxobutanoate hydroxymethyltransferase: panB (hp908_0406).
3) 2-Dehydropantoate => (R)-Pantoate. Reaction R02472. No gene is listed for this step.
4) New starting compound: L-Aspartate => beta-Alanine. L-Aspartate <=> beta-Alanine + CO2 (R00489, EC 4.1.1.11). Catalysed by aspartate 1-decarboxylase: panD (hp908_0037).
5) (R)-Pantoate + beta-Alanine => Pantothenate. ATP + (R)-Pantoate + beta-Alanine <=> AMP + Diphosphate + Pantothenate (R02473, EC 6.3.2.1). Catalysed by pantoate--beta-alanine ligase: panC (hp908_0006).

C1-unit interconversion, prokaryotes (module M00140, partly present)
1) Tetrahydrofolate => 5,10-Methylenetetrahydrofolate. 5,10-Methylenetetrahydrofolate + Glycine + H2O <=> Tetrahydrofolate + L-Serine (R00945, EC 2.1.2.1). Catalysed by glycine hydroxymethyltransferase: glyA (hp908_0193).
2) 5,10-Methylenetetrahydrofolate <=> 5,10-Methenyltetrahydrofolate. 5,10-Methylenetetrahydrofolate + NADP+ <=> 5,10-Methenyltetrahydrofolate + NADPH (R01220, EC 1.5.1.5). Catalysed by methylenetetrahydrofolate dehydrogenase (NADP+) / methenyltetrahydrofolate cyclohydrolase: folD (hp908_0584).
3) 5,10-Methenyltetrahydrofolate <=> 10-Formyltetrahydrofolate. 5,10-Methenyltetrahydrofolate + H2O <=> 10-Formyltetrahydrofolate + H+ (R01655, EC 3.5.4.9). Catalysed by methylenetetrahydrofolate dehydrogenase (NADP+) / methenyltetrahydrofolate cyclohydrolase: folD.
4) 10-Formyltetrahydrofolate => Tetrahydrofolate. Reaction R00943. No gene is listed for this step.

Further reactions
- 4-Amino-2-methyl-5-(phosphooxymethyl)pyrimidine => 4-Amino-5-hydroxymethyl-2-methylpyrimidine diphosphate. ATP + 4-Amino-2-methyl-5-(phosphooxymethyl)pyrimidine <=> ADP + 4-Amino-5-hydroxymethyl-2-methylpyrimidine diphosphate (R04509, EC 2.7.4.7). Catalysed by hydroxymethylpyrimidine/phosphomethylpyrimidine kinase: thiD (hp908_0859).
- 4-Amino-5-hydroxymethyl-2-methylpyrimidine diphosphate + 2-(2-Carboxy-4-methylthiazol-5-yl)ethyl phosphate => Thiamin monophosphate. 4-Amino-5-hydroxymethyl-2-methylpyrimidine diphosphate + 2-(2-Carboxy-4-methylthiazol-5-yl)ethyl phosphate <=> Thiamin monophosphate + Diphosphate + CO2 (R10712, EC 2.5.1.3). Catalysed by thiamine-phosphate pyrophosphorylase: thiE (hp908_0858).
- Demethylmenaquinol => Menaquinol. Demethylmenaquinol + S-Adenosyl-L-methionine <=> Menaquinol + S-Adenosyl-L-homocysteine (R09736, EC 2.1.1.163). Catalysed by demethylmenaquinone methyltransferase / 2-methoxy-6-polyprenyl-1,4-benzoquinol methylase: ubiE1 (hp908_1467).
- 4-Hydroxybenzoate + all-trans-Polyprenyl diphosphate => 4-Hydroxy-3-polyprenylbenzoate. all-trans-Polyprenyl diphosphate + 4-Hydroxybenzoate <=> 4-Hydroxy-3-polyprenylbenzoate + Diphosphate (R05000, EC 2.5.1.39). Catalysed by 4-hydroxybenzoate polyprenyltransferase: hp908_1364.
- 4-Hydroxy-3-polyprenylbenzoate => 2-Polyprenylphenol. 2-Polyprenylphenol + CO2 <=> 4-Hydroxy-3-polyprenylbenzoate (R04985, EC 4.1.1.98). Catalysed by 4-hydroxy-3-polyprenylbenzoate decarboxylase: ubiD (hp908_1047); flavin prenyltransferase: ubiX (hp908_1460).
- 2-Methoxy-6-all-trans-polyprenyl-1,4-benzoquinol => 5-Methoxy-2-methyl-3-(all-trans-polyprenyl)benzene-1,4-diol. S-Adenosyl-L-methionine + 2-Methoxy-6-all-trans-polyprenyl-1,4-benzoquinol <=> S-Adenosyl-L-homocysteine + 5-Methoxy-2-methyl-3-(all-trans-polyprenyl)benzene-1,4-diol (R09737, EC 2.1.1.201). Catalysed by demethylmenaquinone methyltransferase / 2-methoxy-6-polyprenyl-1,4-benzoquinol methylase: ubiE1.
- Coproporphyrin III => Fe-coproporphyrin III. Fe-coproporphyrin III + 2 H+ <=> Coproporphyrin III + Fe2+ (R11329, EC 4.99.1.9). Catalysed by protoporphyrin/coproporphyrin ferrochelatase: hemH.
- 7,8-Dihydroneopterin => 6-(Hydroxymethyl)-7,8-dihydropterin. 7,8-Dihydroneopterin <=> Glycolaldehyde + 6-(Hydroxymethyl)-7,8-dihydropterin (R03504, EC 4.1.2.25). Catalysed by 7,8-dihydroneopterin aldolase/epimerase/oxygenase: hp908_1496.
- 6-(Hydroxymethyl)-7,8-dihydropterin => Dihydropteroate. 6-(Hydroxymethyl)-7,8-dihydropterin + 4-Aminobenzoate <=> Dihydropteroate + H2O (R03066, EC 2.5.1.15). Catalysed by dihydropteroate synthase: hp908_1232.
- 6-Hydroxymethyl-7,8-dihydropterin diphosphate => Dihydropteroate. 6-Hydroxymethyl-7,8-dihydropterin diphosphate + 4-Aminobenzoate <=> Diphosphate + Dihydropteroate (R03067, EC 2.5.1.15). Catalysed by dihydropteroate synthase: hp908_1232.
- Dihydropteroate => Dihydrofolate. ATP + Dihydropteroate + L-Glutamate <=> ADP + Orthophosphate + Dihydrofolate (R02237, EC 6.3.2.12, 6.3.2.17). Catalysed by dihydrofolate synthase / folylpolyglutamate synthase: hp908_1558.
- D-Glucose 1-phosphate => UDP-glucose. UTP + D-Glucose 1-phosphate <=> Diphosphate + UDP-glucose (R00289, EC 2.7.7.9). Catalysed by UTP--glucose-1-phosphate uridylyltransferase: galU (hp908_0659).
- O-Phospho-4-hydroxy-L-threonine => 2-Amino-3-oxo-4-phosphonooxybutyrate. O-Phospho-4-hydroxy-L-threonine + NAD+ <=> 2-Amino-3-oxo-4-phosphonooxybutyrate + NADH + H+ (R05681, EC 1.1.1.262). Catalysed by 4-hydroxythreonine-4-phosphate dehydrogenase: hp908_1599.
- 2-Amino-3-oxo-4-phosphonooxybutyrate => 3-Amino-2-oxopropyl phosphate. 2-Amino-3-oxo-4-phosphonooxybutyrate <=> 3-Amino-2-oxopropyl phosphate + CO2 (R07406, EC 1.1.1.262). Catalysed by 4-hydroxythreonine-4-phosphate dehydrogenase: hp908_1599.
- 3-Amino-2-oxopropyl phosphate => Pyridoxine phosphate. 3-Amino-2-oxopropyl phosphate + 1-Deoxy-D-xylulose 5-phosphate <=> Pyridoxine phosphate + Orthophosphate + 2 H2O (R05838, EC 2.6.99.2). Catalysed by pyridoxine 5-phosphate synthase: hp908_1598.
- Thiamine => Thiamin diphosphate. ATP + Thiamine <=> AMP + Thiamin diphosphate (R00619, EC 2.7.6.2). Catalysed by thiamine pyrophosphokinase: hp908_1291.
- 6-Amino-6-deoxyfutalosine => Futalosine. 6-Amino-6-deoxyfutalosine + H2O <=> Futalosine + Ammonia (R10695, EC 3.5.4.40). Catalysed by aminodeoxyfutalosine deaminase: hp908_0281.
- 8-Amino-7-(carboxyamino)nonanoate => Dethiobiotin. 8-Amino-7-(carboxyamino)nonanoate + ATP <=> Dethiobiotin + ADP + Orthophosphate (R12934, EC 6.3.3.3). Catalysed by dethiobiotin synthetase: bioD.
- Chorismate => 4-Amino-4-deoxychorismate. Chorismate + L-Glutamine <=> 4-Amino-4-deoxychorismate + L-Glutamate (R01716, EC 2.6.1.85). Catalysed by para-aminobenzoate synthetase / 4-amino-4-deoxychorismate lyase: hp908_0307.
- 4-Amino-4-deoxychorismate => 4-Aminobenzoate. 4-Amino-4-deoxychorismate <=> 4-Aminobenzoate + Pyruvate (R05553, EC 4.1.3.38). Catalysed by para-aminobenzoate synthetase / 4-amino-4-deoxychorismate lyase: hp908_0307.
- GTP => 7,8-Dihydroneopterin 3'-triphosphate. GTP + H2O <=> 7,8-Dihydroneopterin 3'-triphosphate + Formate (R00424, EC 3.5.4.16). Catalysed by GTP cyclohydrolase IA: folE (hp908_0942); GTP cyclohydrolase I: hp908_0975.
- 7,8-Dihydroneopterin 3'-triphosphate => 6-Pyruvoyltetrahydropterin. 7,8-Dihydroneopterin 3'-triphosphate <=> 6-Pyruvoyltetrahydropterin + Triphosphate (R04286, EC 4.2.3.12). Catalysed by 6-pyruvoyltetrahydropterin/6-carboxytetrahydropterin synthase: queD (hp908_0946).
- 4-Methyl-5-(2-phosphooxyethyl)thiazole + 4-Amino-5-hydroxymethyl-2-methylpyrimidine diphosphate => Thiamin monophosphate. 4-Amino-5-hydroxymethyl-2-methylpyrimidine diphosphate + 4-Methyl-5-(2-phosphooxyethyl)thiazole <=> Diphosphate + Thiamin monophosphate (R03223, EC 2.5.1.3). Catalysed by thiamine-phosphate pyrophosphorylase: thiE.
- NAD+ => NADP+. ATP + NAD+ <=> ADP + NADP+ (R00104, EC 2.7.1.23). Catalysed by NAD+ kinase: hp908_1534.
- Tetrahydrofolate <=> THF-L-glutamate. ATP + Tetrahydrofolate + L-Glutamate <=> ADP + Orthophosphate + THF-L-glutamate (R00942, EC 6.3.2.17). Catalysed by dihydrofolate synthase / folylpolyglutamate synthase: hp908_1558.
- Thiamine => 5-(2-Hydroxyethyl)-4-methylthiazole + 4-Amino-5-hydroxymethyl-2-methylpyrimidine. Thiamine + H2O <=> 4-Amino-5-hydroxymethyl-2-methylpyrimidine + 5-(2-Hydroxyethyl)-4-methylthiazole + H+ (R02133, EC 3.5.99.2). Catalysed by thiaminase (transcriptional activator TenA): hp908_1286.
- 4-Amino-5-hydroxymethyl-2-methylpyrimidine => 4-Amino-2-methyl-5-(phosphooxymethyl)pyrimidine. ATP + 4-Amino-5-hydroxymethyl-2-methylpyrimidine <=> ADP + 4-Amino-2-methyl-5-(phosphooxymethyl)pyrimidine (R03471, EC 2.7.1.49). Catalysed by hydroxymethylpyrimidine/phosphomethylpyrimidine kinase: thiD.
- 5-(2-Hydroxyethyl)-4-methylthiazole => 4-Methyl-5-(2-phosphooxyethyl)thiazole. ATP + 5-(2-Hydroxyethyl)-4-methylthiazole <=> ADP + 4-Methyl-5-(2-phosphooxyethyl)thiazole (R04448, EC 2.7.1.50). Catalysed by hydroxyethylthiazole kinase: thiM (hp908_0860).
- L-Methionine => S-Adenosyl-L-methionine. Orthophosphate + Diphosphate + S-Adenosyl-L-methionine <=> ATP + L-Methionine + H2O (R00177, EC 2.5.1.6). Catalysed by S-adenosylmethionine synthetase: metK (hp908_0206).
- L-Cysteine => [Enzyme]-S-sulfanylcysteine. [Enzyme]-cysteine + L-Cysteine <=> [Enzyme]-S-sulfanylcysteine + L-Alanine (R07460, EC 2.8.1.7). Catalysed by cysteine desulfurase: hp908_0231.
- THF-polyglutamate <=> THF-polyglutamate. ATP + THF-polyglutamate(n) + L-Glutamate <=> ADP + Orthophosphate + THF-polyglutamate(n+1) (R04241, EC 6.3.2.17). Catalysed by dihydrofolate synthase / folylpolyglutamate synthase: hp908_1558.

Other genes on the map
- hp908_0428: 2-amino-4-hydroxy-6-hydroxymethyldihydropteridine pyrophosphokinase [K00950; EC 2.7.6.3]

Modules complete in this genome
- Adenine ribonucleotide biosynthesis, IMP => ADP,ATP (M00049)
- Pyrimidine ribonucleotide biosynthesis, UMP => UDP/UTP,CDP/CTP (M00052)
- Coenzyme A biosynthesis, pantothenate => CoA (M00120)
- Heme biosynthesis, plants and bacteria, glutamate => heme (M00121)
- Biotin biosynthesis, pimeloyl-ACP/CoA => biotin (M00123)
- Molybdenum cofactor biosynthesis, GTP => molybdenum cofactor (M00880)
- Menaquinone biosynthesis, modified futalosine pathway (M00931)
